One subsystem of Lactobacillus antri DSM 16041 (Tjmoutinho/Lactobacillus), a genome-scale metabolic model of Limosilactobacillus antri DSM 16041: 4 reactions and 3 genes.
The model file names no subsystems; reactions are grouped by the subsystem or pathway that their identifiers have in BiGG, VMH, KEGG or MetaCyc, so a group may be only a fragment of its pathway.

1. beta-D-Galactosyl-1,4-beta-D-glucosylceramide galactohydrolase, EC 3.2.1.23
   H2O + LacCer ⇌ Galactose + Glucocerebroside  (cytosol)
   Genes: 525309_._8_._peg_._1790

2. Digalactosylceramide galactohydrolase, EC 3.2.1.22
   H2O + Digalactosylceramide ⇌ Galactose + Cerebroside  (cytosol)
   Genes: 525309_._8_._peg_._1949

3. Acylneuraminyl hydrolase, EC 3.2.1.18
   Neu5Ac + Cerebroside ⇌ H2O + GM4  (cytosol)
   Genes: 525309_._8_._peg_._1787

4. beta-D-Galactosyl-1,4-beta-D-glucosylceramide galactohydrolase, EC 3.2.1.23
   H2O + LacCer ⇌ beta D-Galactose + Glucocerebroside  (cytosol)
   Genes: 525309_._8_._peg_._1790

Genes: 525309_._8_._peg_._1790, 525309_._8_._peg_._1787, 525309_._8_._peg_._1949

Subsystem: Sphingolipid metabolism